model (SysBioChalmers/EnzymeConstrained_humanModels): Phenylalanine, tyrosine and tryptophan biosynthesis
Organism: Homo sapiens
68 reactions and 60 genes.

reaction | equation | compartment | EC | gene rule | PMID
HMR_4214 | O2 + tryptophan → L-formylkynurenine | cytosol | 1.13.11.11, 1.13.11.52 | IDO1 | 10564724, 446865, 7514170
HMR_4216 | H2O + L-formylkynurenine → formate + H+ + kynurenine | cytosol | 3.5.1.49, 3.5.1.9 | AFMID | -
HMR_4222 | 4-hydroxy-2-quinolinecarboxylic acid + glutamate + H2O ⇌ AKG + kynurenine | cytosol | 2.6.1.7 | AADAT or KYAT3 or KYAT1 | 10756023
HMR_4244 | 3-hydroxy-L-kynurenine + AKG → 4-(2-amino-3-hydroxyphenyl)-2,4-dioxobutanoate + glutamate | cytosol | 2.6.1.7 | AADAT or KYAT3 or KYAT1 | 1017797
HMR_4246 | 3-hydroxy-L-kynurenine + AKG ⇌ glutamate + H2O + xanthurenate | cytosol | 2.6.1.7 | AADAT or KYAT3 or KYAT1 | 10559215, 8908429
HMR_6725 | AKG + phenylalanine ⇌ glutamate + phenylpyruvate | cytosol | 2.6.1.1, 2.6.1.5, 2.6.1.57 | GOT1 or GOT2 | -
HMR_6768 | AKG + tyrosine → 4-hydroxyphenylpyruvate + glutamate | cytosol | 2.6.1.1, 2.6.1.5, 2.6.1.57 | GOT1 or GOT2 | 15865, 3207426, 4396841, 7719646, 7999802
HMR_4224 | H2O + kynurenine → alanine + anthranilate + H+ | cytosol | 3.7.1.3 | KYNU | 12850267, 2243296, 2732805, 377059, 501446, 6027578, 6466295
HMR_4218 | H2O + L-formylkynurenine → alanine + formylanthranilate + H+ | cytosol | 3.7.1.3 | KYNU | 11354681, 162555, 17334708, 1772066
HMR_4219 | formylanthranilate + H2O → anthranilate + formate + H+ | cytosol | 3.5.1.9 | AFMID | 4140137, 4190298
HMR_4225 | 3-hydroxy-L-kynurenine + H2O → 3-hydroxyanthranilate + alanine | cytosol | 3.7.1.3 | KYNU | -
HMR_4242 | glutaryl-CoA + H+ + ubiquinone → CO2 + crotonyl-CoA + ubiquinol | mitochondria | 1.3.8.6 | GCDH | 3081514
HMR_4243 | FAD + glutaryl-CoA + H+ → CO2 + crotonyl-CoA + FADH2 | mitochondria | 1.3.8.6 | GCDH | -
HMR_6713 | H2O + O2 + tryptamine → H+ + H2O2 + indole-3-acetaldehyde + NH3 | cytosol | 1.4.3.4, 1.4.3.22 | AOC1 | -
HMR_6714 | H2O + indole-3-acetaldehyde + NAD+ → 2 H+ + indoleacetate + NADH | cytosol | 1.2.1.3 | ALDH3A2 or ALDH2 or ALDH1B1 or ALDH9A1 or ALDH7A1 | -
HMR_6715 | indoleacetate + SAM → methyl-indole-3-acetate + SAH | cytosol | 2.1.1.6 | COMT or LRRC51 or TOMT | 8527006
HMR_6716 | 5-hydroxy-L-tryptophan + O2 → 5-hydroxy-N-formylkynurenine | cytosol | 1.13.11.52 | IDO1 | -
HMR_6717 | 5-hydroxy-N-formylkynurenine + H2O → 5-hydroxykynurenine + formate + H+ | cytosol | 3.5.1.9 | AFMID | -
HMR_6734 | H2O + salsolinol ⇌ acetaldehyde + dopamine | cytosol | - | - | 8891913, 10556560
HMR_6758 | dopamine + H2O + O2 → 3,4-dihydroxyphenylacetaldehyde + H+ + H2O2 + NH3 | cytosol | 1.4.3.4, 1.4.3.6, 1.4.3.21, 1.4.3.22 | AOC1 | -
HMR_6760 | 3,4-dihydroxyphenylacetaldehyde + H2O + NAD+ → 3,4-dihydroxyphenylacetate + 2 H+ + NADH | cytosol | 1.2.1.5 | ALDH3B1 or ALDH1A3 | -
HMR_6762 | 3,4-dihydroxyphenylacetate + SAM → H+ + homovanillate + SAH | cytosol | 2.1.1.6 | COMT or LRRC51 or TOMT | -
HMR_6761 | 3,4-dihydroxyphenylacetaldehyde + H2O + NADP+ → 3,4-dihydroxyphenylacetate + 2 H+ + NADPH | cytosol | 1.2.1.5 | ALDH3B1 or ALDH1A3 | -
HMR_6763 | dopamine + SAM → 3-methoxytyramine + H+ + SAH | cytosol | 2.1.1.6 | COMT or LRRC51 or TOMT | -
HMR_6764 | 3-methoxytyramine + H2O + O2 → 3-methoxy-4-hydroxyphenylacetaldehyde + H+ + H2O2 + NH3 | cytosol | 1.4.3.4 | MAOB | -
HMR_6766 | 3-methoxy-4-hydroxyphenylacetaldehyde + H2O + NAD+ → 2 H+ + homovanillate + NADH | cytosol | 1.2.1.5 | ALDH3B1 or ALDH1A3 | 17379813, 18621017
HMR_6767 | 3-methoxy-4-hydroxyphenylacetaldehyde + H2O + NADP+ → 2 H+ + homovanillate + NADPH | cytosol | 1.2.1.5 | ALDH3B1 or ALDH1A3 | 1898068
HMR_6808 | dopamine + H2O2 ⇌ dopamine-O-quinone + 2 H2O | cytosol | 1.11.1.7 | PRDX6 or PXDN | 9164836
HMR_6811 | 5-S-glutathionyl-dopamine ⇌ dopamine-O-quinone + GSH | cytosol | 2.5.1.18 | MGST1 or GSTO2 or GSTP1 or MGST2 or GSTT2 or GSTZ1 or GSTT2B or GSTM3 or MGST3 or GSTO1 or GSTM4 or GSTA4 or GSTK1 or GSTM2 | 9164836, 10903891
HMR_6813 | dopaminochrome + 2 H+ + H2O ⇌ dopamine-O-quinone + H2O2 | cytosol | 1.11.1.7, 1.11.1.8, 1.11.2.2 | PRDX6 | -
HMR_6815 | 5-S-glutathionyl-aminochrome reduced ⇌ dopaminochrome + GSH | cytosol | 2.5.1.18 | MGST1 or GSTO2 or GSTP1 or MGST2 or GSTT2 or GSTZ1 or GSTT2B or GSTM3 or MGST3 or GSTO1 or GSTM4 or GSTA4 or GSTK1 or GSTM2 | 9503014, 8307579, 9480897, 2034681, 2345169, 8276420, 8473333, 1885604, 7587384, 8617495, 7789971, 9396740, 9417084, 8703034, 9278457, 10783391, 12618591, 12042665, 12720545, 14742434
HMR_6817 | dopaminochrome + H+ + NADPH ⇌ leukoaminochrome + NADP+ | cytosol | 1.6.5.5 | CRYZ | 9164836
HMR_6883 | 5-S-glutathionyl-L-dopa ⇌ GSH + L-dopaquinone | cytosol | 2.5.1.18 | MGST1 or GSTO2 or GSTP1 or MGST2 or GSTT2 or GSTZ1 or GSTT2B or GSTM3 or MGST3 or GSTO1 or GSTM4 or GSTA4 or GSTK1 or GSTM2 | 10903891
HMR_6876: HMR 6876 | 2-carboxy-2,3-dihydro-5,6-dihydroxyindole + L-dopaquinone ⇌ L-dopa + L-dopachrome | cytosol | - | - | 11744399
HMR_6730 | L-dopa + SAM → 3-O-methyldopa + H+ + SAH | cytosol | 2.1.1.6 | COMT or LRRC51 or TOMT | 12075857
HMR_6736 | salsolinol + SAM → H+ + N-methylsalsolinol + SAH | cytosol | 2.1.1.6 | COMT or LRRC51 or TOMT | 10556560, 8891913
HMR_6746 | adrenaline + SAM → H+ + L-metanephrine + SAH | cytosol | 2.1.1.6 | COMT or LRRC51 or TOMT | -
HMR_6750 | noradrenaline + SAM → H+ + normetanephrine + SAH | cytosol | 2.1.1.6 | COMT or LRRC51 or TOMT | -
HMR_6751 | H2O + normetanephrine + O2 → 3-methoxy-4-hydroxyphenylglycolaldehyde + H+ + H2O2 + NH3 | cytosol | 1.4.3.4 | MAOB | -
HMR_6748 | 3-methoxy-4-hydroxyphenylglycolaldehyde + H2O + NAD+ → 2 H+ + NADH + vanillylmandelate | cytosol | 1.2.1.5 | ALDH3B1 or ALDH1A3 | 17379813, 18621017
HMR_6755: Catechol O-Methyltransferase | 3,4-dihydroxymandelate + SAM ⇌ H+ + SAH + vanillylmandelate | cytosol | 2.1.1.6 | COMT or LRRC51 or TOMT | -
HMR_6749 | 3-methoxy-4-hydroxyphenylglycolaldehyde + H2O + NADP+ → 2 H+ + NADPH + vanillylmandelate | cytosol | 1.2.1.5 | ALDH3B1 or ALDH1A3 | 17379813, 18621017
HMR_6753 | 3,4-dihydroxymandelaldehyde + H2O + NAD+ → 3,4-dihydroxymandelate + 2 H+ + NADH | cytosol | 1.2.1.5 | ALDH3B1 or ALDH1A3 | 10424772, 11958479, 3466164
HMR_6754 | 3,4-dihydroxymandelaldehyde + H2O + NADP+ → 3,4-dihydroxymandelate + 2 H+ + NADPH | cytosol | 1.2.1.5 | ALDH3B1 or ALDH1A3 | 11790142, 12604221
HMR_6756 | 3,4-dihydroxymandelaldehyde + H+ + NADH ⇌ 3,4-dihydroxyphenylethyleneglycol + NAD+ | cytosol | 1.1.1.1 | ADHFE1 or ADH5 | -
HMR_6770 | H2O + O2 + tyrosine → 4-hydroxyphenylpyruvate + H+ + H2O2 + NH3 | cytosol | 1.4.3.2 | IL4I1 | 15865, 3207426, 4396841, 7719646, 7999802
HMR_6774 | homogentisate + O2 → 4-maleylacetoacetate + H+ | cytosol | 1.13.11.5 | HGD | 7705358, 9244427
HMR_6776 | 4-maleylacetoacetate → fumarylacetoacetate | cytosol | 5.2.1.2 | GSTZ1 | -
HMR_6778 | fumarylacetoacetate + H2O → acetoacetate + fumarate + H+ | cytosol | 3.7.1.2 | FAH | 8364576
HMR_6788 | SAM + tyramine → H+ + N-methyltyramine + SAH | cytosol | 2.1.1.49, 2.1.1.6 | COMT or LRRC51 or TOMT | 9813302, 10552930
HMR_6789 | H2O + O2 + tyramine → 4-hydroxyphenylacetaldehyde + H+ + H2O2 + NH3 | cytosol | 1.4.3.4, 1.4.3.21 | AOC1 | -
HMR_6790 | 4-hydroxyphenylacetaldehyde + H2O + NAD+ → 4-hydroxyphenylacetate + 2 H+ + NADH | cytosol | 1.2.1.5 | ALDH3B1 or ALDH1A3 | -
HMR_6791 | 4-hydroxyphenylacetaldehyde + H2O + NADP+ → 4-hydroxyphenylacetate + 2 H+ + NADPH | cytosol | 1.2.1.5 | ALDH3B1 or ALDH1A3 | -
HMR_6800 | 3,5,3,5-tetraiodo-L-thyronine-beta-D-glucuronoside + H+ + UDP ⇌ thyroxine + UDP-glucuronate | cytosol | 2.4.1.17 | UGT2B7 | 7263841, 8405382
HMR_6836 | 3,3,5-triiodo-L-thyronine-beta-D-glucuronoside + H+ + UDP ⇌ reverse triiodthyronine + UDP-glucuronate | cytosol | 2.4.1.17 | UGT2B7 | 1339448, 7263841, 8405382
HMR_6838: HMR 6838 | PAPS + reverse triiodthyronine → 3,5,3-triiodothyronine-4-sulfate + H+ + PAP | cytosol | 2.8.2.- | SULT1C2 | 10199779, 9463486, 8767510, 11397879, 12039030
HMR_6827 | 3,3-diiodo-L-thyronine + iodide + NADP+ ⇌ NADPH + triiodothyronine | endoplasmic reticulum | 1.97.1.10, 1.97.1.11 | DIO3 | -
HMR_6855 | iodide + NADP+ + triiodothyronine ⇌ NADPH + thyroxine | endoplasmic reticulum | 1.97.1.10 | DIO2 | -
HMR_6801 | thyroxine + UDP-glucuronate → 3,5,3,5-tetraiodo-L-thyronine-beta-D-glucuronoside + H+ + UDP | endoplasmic reticulum | 2.4.1.17 | UGT2B7 | 7263841, 8405382
HMR_6835 | 3,3-diiodo-L-thyronine + iodide + NADP+ ⇌ NADPH + reverse triiodthyronine | endoplasmic reticulum | 1.97.1.10 | DIO2 | -
HMR_6837 | reverse triiodthyronine + UDP-glucuronate → 3,3,5-triiodo-L-thyronine-beta-D-glucuronoside + H+ + UDP | endoplasmic reticulum | 2.4.1.17 | UGT2B7 | 1339448, 7263841, 8405382
HMR_7628: L-Phenylalanine:Oxygen Oxidoreductase (Decarboxylating) | O2 + phenylalanine → 2-phenylacetamide + CO2 + H2O | cytosol | 1.11.1.7 | PRDX6 or PXDN | -
HMR_6829 | 3,3-diiodo-L-thyronine + PAPS → 3,3-diiodo-L-thyronine-4-O-sulfate + H+ + PAP | cytosol | 2.8.2.- | NDST1 or UST or CHST10 or SULT4A1 or HS6ST1 or CHST7 or HS2ST1 or CHST9 or NDST2 or HS6ST2 or CHST2 or GAL3ST4 or SULT1C2 | 10199779, 9463486, 8767510, 11397879, 12039030
HMR_6831 | 3,3-diiodo-L-thyronine-4-O-sulfate + H2O → 3,3-diiodo-L-thyronine + H+ + sulfate | cytosol | 3.1.6.2 | STS | 8767510, 2765556, 7263841, 11861502, 3988241
HMR_6844: HMR 6844 | 3,5-diiodo-L-thyronine + PAPS → 3,5-diiodo-L-thyronine-4-O-sulfate + H+ + PAP | cytosol | 2.8.2.- | SULT1C2 | 10199779, 9463486, 8767510, 11397879, 12039030
HMR_6845 | 3,5-diiodo-L-thyronine-4-O-sulfate + H2O → 3,5-diiodo-L-thyronine + H+ + sulfate | cytosol | 3.1.6.2 | STS | 3988241, 8767510, 2765556, 7263841, 11861502
HMR_6850: HMR 6850 | 3-monoiodo-L-thyronine + PAPS → 3-monoiodo-L-thyronine-4-O-sulfate + H+ + PAP | cytosol | 2.8.2.- | SULT1C2 | 10199779, 9463486, 8767510, 11397879, 12039030
HMR_6851 | 3-monoiodo-L-thyronine-4-O-sulfate + H2O → 3-monoiodo-L-thyronine + H+ + sulfate | cytosol | 3.1.6.2 | STS | 3988241, 8767510, 2765556, 7263841, 11861502